Folate metabolism in Romboutsia nov ERR1022465
Subsystem of AGORA2 Romboutsia nov ERR1022465, a genome-scale metabolic model of Romboutsia nov ERR1022465, version 2.01. It holds 22 reactions and 15 genes.

reaction | equation | compartment | EC | gene rule | PMID
ADCS: 4-amino-4-deoxychorismate synthase | chorismate + L-glutamine -> 4-amino-4-deoxychorismate + L-glutamate | cytosol | 2.6.1.85 | ERR1022465.contigs.RAST.CDS.2554 or ERR1022465.contigs.RAST.CDS.2555 | -
ADCL: 4-aminobenzoate synthase | 4-amino-4-deoxychorismate -> 4-Aminobenzoate + H+ + Pyruvate | cytosol | 4.1.3.38 | ERR1022465.contigs.RAST.CDS.2556 | -
DHPS: dihydropteroate synthase | 2-Amino-4-hydroxy-6-hydroxymethyl-7,8-dihydropteridine + 4-Aminobenzoate -> Dihydropteroate + H2O | cytosol | 2.5.1.15 | ERR1022465.contigs.RAST.CDS.2559 | -
DHFS: dihydrofolate synthase | ATP + Dihydropteroate + L-glutamate -> ADP + 7,8-Dihydrofolate + H+ + phosphate | cytosol | 6.3.2.12 | ERR1022465.contigs.RAST.CDS.1095 and ERR1022465.contigs.RAST.CDS.1095 | -
DHFR: Dihydrofolate Reductase | 7,8-Dihydrofolate + H+ + NADPH <-> NADP+ + 5,6,7,8-Tetrahydrofolate | cytosol | 1.5.1.3 | - | -
FPGS_tm: TetrahydrofolateL-glutamate gamma-ligase (ADP-forming) | ATP + L-glutamate + 5,6,7,8-Tetrahydrofolate -> ADP + H+ + phosphate + Tetrahydrofolyl-[Glu](2) | cytosol | 6.3.2.17 | ERR1022465.contigs.RAST.CDS.1095 and ERR1022465.contigs.RAST.CDS.1095 | -
FTHFL: Formate-Tetrahydrofolate Ligase | ATP + Formate + 5,6,7,8-Tetrahydrofolate -> 10-Formyltetrahydrofolate + ADP + phosphate | cytosol | 6.3.2.17 | ERR1022465.contigs.RAST.CDS.1887 | -
FPGS7: Folylpolyglutamate Synthetase (10Fthf) | 10-Formyltetrahydrofolate + ATP + 4 L-glutamate -> 10-formyltetrahydrofolate-[Glu](5) + ADP + 3 H2O + H+ + phosphate | cytosol | 6.3.2.17 | ERR1022465.contigs.RAST.CDS.1095 and ERR1022465.contigs.RAST.CDS.1095 | -
MTHFC: Methenyltetrahydrofolate Cyclohydrolase | H2O + 5,10-Methenyltetrahydrofolate <-> 10-Formyltetrahydrofolate + H+ | cytosol | 3.5.4.9 | ERR1022465.contigs.RAST.CDS.1887 or (ERR1022465.contigs.RAST.CDS.1885 and ERR1022465.contigs.RAST.CDS.1885) | -
GLUFORT: Glutamate formiminotransferase (EC 2.1.2.5) @ Glutamate formyltransferase | 5-Formiminotetrahydrofolate + L-glutamate <-> N-Formimidoyl-L-glutamate + H+ + 5,6,7,8-Tetrahydrofolate | cytosol | 2.1.2.5 | ERR1022465.contigs.RAST.CDS.1776 | -
FOLD3: dihydropteroate synthase | 2-Amino-4-hydroxy-6-hydroxymethyl-7,8-dihydropteridine diphosphate + 4-Aminobenzoate -> Dihydropteroate + Diphosphate | cytosol | 2.5.1.15 | ERR1022465.contigs.RAST.CDS.2559 | -
AKP1: alkaline phosphatase (Dihydroneopterin) | 7,8-dihydroneopterin 3-triphosphate(4-) + 3 H2O -> Dihydroneopterin + 2 H+ + 3 phosphate | cytosol | 3.1.3.1 | - | -
DHNPA: dihydroneopterin aldolase | Dihydroneopterin -> 2-Amino-4-hydroxy-6-hydroxymethyl-7,8-dihydropteridine + glycolaldehyde | cytosol | 4.1.2.25 | ERR1022465.contigs.RAST.CDS.2560 | -
HPPK: 2-amino-4-hydroxy-6-hydroxymethyldihydropteridine diphosphokinase | 2-Amino-4-hydroxy-6-hydroxymethyl-7,8-dihydropteridine + ATP -> 2-Amino-4-hydroxy-6-hydroxymethyl-7,8-dihydropteridine diphosphate + AMP + H+ | cytosol | 2.7.6.3 | ERR1022465.contigs.RAST.CDS.2561 | -
FORTHFC: Formiminotetrahydrofolate Cyclodeaminase (Ec 4.3.1.4) | 5-Formiminotetrahydrofolate + 2 H+ <-> 5,10-Methenyltetrahydrofolate + Ammonium | cytosol | 3.2.1.18 | ERR1022465.contigs.RAST.CDS.1886 or ERR1022465.contigs.RAST.CDS.1774 | -
MTHFD: Methylenetetrahydrofolate Dehydrogenase (NADP) | 5,10-Methylenetetrahydrofolate + NADP+ <-> 5,10-Methenyltetrahydrofolate + NADPH | cytosol | 1.5.1.5 | ERR1022465.contigs.RAST.CDS.1885 and ERR1022465.contigs.RAST.CDS.1885 | -
FTHFCL: 5-Formethyltetrahydrofolate Cyclo-Ligase | 5-formyltetrahydrofolate(2-) + ATP -> ADP + 5,10-Methenyltetrahydrofolate + phosphate | cytosol | 6.3.3.2 | ERR1022465.contigs.RAST.CDS.492 | -
METFR: methylenetetrahydrofolate reductase NADPH2 | 5-Methyltetrahydrofolate + NADP+ <-> 2 H+ + 5,10-Methylenetetrahydrofolate + NADPH | cytosol | 1.5.1.20 | ERR1022465.contigs.RAST.CDS.1883 | -
r0120: GTP 7, 8-8, 9-Dihydrolase | GTP + H2O -> Formamidopyrimidine nucleoside triphosphate | cytosol | 3.5.4.16 | ERR1022465.contigs.RAST.CDS.2558 | -
r0775: Formamidopyrimidine Nucleoside Triphosphate 7, 8-8, 9-Dihydrolase | Formamidopyrimidine nucleoside triphosphate + H2O -> 2,5-Diaminopyrimidine nucleoside triphosphate + Formate + H+ | cytosol | 3.5.4.16 | ERR1022465.contigs.RAST.CDS.2558 | -
r0777: GTP 7, 8-8, 9-Dihydrolase | 2,5-Diaminopyrimidine nucleoside triphosphate -> 2,5-Diamino-6-(5-triphosphoryl-3,4-trihydroxy-2-oxopentyl)- amino-4-oxopyrimidine | cytosol | 3.5.4.16 | ERR1022465.contigs.RAST.CDS.2558 | -
r0708: 2-Amino-4-Hydroxy-6- (Erythro-1, 2, 3-Trihydroxypropyl) Dihydropteridine Triphosphate 7, 8-8, 9-Dihydrolase | 7,8-dihydroneopterin 3-triphosphate(4-) + H2O -> 2,5-Diamino-6-(5-triphosphoryl-3,4-trihydroxy-2-oxopentyl)- amino-4-oxopyrimidine | cytosol | 3.5.4.16 | ERR1022465.contigs.RAST.CDS.2558 | -